Aminosugar metabolism in Acinetobacter baumannii BZICU 2
Subsystem of AGORA2 Acinetobacter baumannii BZICU 2, a genome-scale metabolic model of Acinetobacter baumannii BZICU 2, version 2.01. It holds 7 reactions and 7 genes.

reaction | equation | compartment | EC | gene rule | PMID
GF6PTA: Glutamine-Fructose-6-Phosphate Transaminase | D-Fructose 6-phosphate + L-glutamine => D-Glucosamine 6-phosphate + L-glutamate | cytosol | 2.6.1.16 | 1210907.3.2960.peg | -
UAGDP: UDP-N-Acetylglucosamine Diphosphorylase | N-Acetyl-D-glucosamine 1-phosphate + H+ + UTP => Diphosphate + UDP-N-acetyl-alpha-D-glucosamine(2-) | cytosol | 2.7.7.23 | 1210907.3.2961_5_4.peg | -
UAG2E: UDP-N-acetylglucosamine 2-epimerase | UDP-N-acetyl-alpha-D-glucosamine(2-) <=> UDP-N-acetyl-D-mannosamine | cytosol | 5.1.3.14 | B312_RS0103475 | -
UAG2EMA: UDP-N-acetyl-D-glucosamine 2-epimerase (Hydrolysis) | H2O + UDP-N-acetyl-alpha-D-glucosamine(2-) <=> N-acetyl-D-mannosamine + H+ + UDP | cytosol | 3.2.1.183, 5.1.3.14, 5.1.3.7 | B312_RS0103475 | -
UAG4E: UDP-N-Acetylglucosamine 4-Epimerase | UDP-N-acetyl-alpha-D-glucosamine(2-) <=> UDP-N-acetyl-D-galactosamine(2-) | cytosol | 5.1.3.7 | B312_RS0101145 or B312_RS0118090 | -
UAGAAT: UDP-N-acetylglucosamine acyltransferase | (R)-3-Hydroxytetradecanoyl-[acyl-carrier protein] + UDP-N-acetyl-alpha-D-glucosamine(2-) <=> acyl carrier protein + UDP-3-O-(3-hydroxytetradecanoyl)-N-acetylglucosamine | cytosol | 2.3.1.129 | B312_RS0101025 | -
UAGCVT_r: UDP-N-acetylglucosamine 1-carboxyvinyltransferase (EC 2.5.1.7) | Phosphoenolpyruvate + UDP-N-acetyl-alpha-D-glucosamine(2-) <=> phosphate + UDP-N-acetyl-3-O-(1-carboxyvinyl)-D-glucosamine | cytosol | 2.5.1.7 | B312_RS0113015 | -